MGYG000309618.gff (ParkinsonLab/ChickenGIT_modeling): cis-genanyl-CoA degradation
Organism: an organism or community that the file does not name
3 reactions.

- ATP + CoA + Acetate -> H+ + AMP + PPi + Acetyl-CoA in the cytosol. Acetate:CoA ligase (AMP-forming) (EC 6.2.1.1), no gene assigned.
- ATP + Acetate -> PPi + Acetyl adenylate in the cytosol. ATP:acetate adenylyltransferase (EC 6.2.1.1), no gene assigned.
- CoA + Acetyl adenylate -> H+ + AMP + Acetyl-CoA in the cytosol. acetyl adenylate:CoA acetyltransferase (EC 6.2.1.1), no gene assigned.